Lipid Metabolism in an organism or community that the file does not name
Subsystem of SRR9220541.asm1 (Gibbons-Lab/2021_microbiome_course_data), a genome-scale metabolic model of an organism or community that the file does not name. It holds 8 reactions and 7 genes.
The model file names no subsystems; reactions are grouped by the subsystem or pathway that their identifiers have in BiGG, VMH, KEGG or MetaCyc, so a group may be only a fragment of its pathway.

reaction | equation | compartment | EC | gene rule | PMID
Alkaline phosphatase | Dihydroxyacetone phosphate + H2O => Dihydroxyacetone + Phosphate | cytosol | - | k141_256_35 | -
Glycerate kinase | ATP + (R)-Glycerate => 3-Phospho-D-glycerate + ADP + H+ | cytosol | - | k141_61_1 or k141_92_26 | -
Glycerophosphodiester phosphodiesterase (Glycerophosphocholine) | Sn-Glycero-3-phosphocholine + H2O => Choline + Glycerol 3-phosphate + H+ | extracellular space | - | k141_138_53 or k141_185_107 | -
Glycerophosphodiester phosphodiesterase (Glycerophosphoethanolamine) | Glycerophosphoglycerol + H2O => Glycerol 3-phosphate + Glycerol + H+ | extracellular space | - | k141_138_53 or k141_185_107 | -
Glycerophosphodiester phosphodiesterase (Glycerophosphoserine) | Glycerophosphoserine + H2O => Glycerol 3-phosphate + H+ + L-Serine | extracellular space | - | k141_138_53 or k141_185_107 | -
Glycerophosphodiester phosphodiesterase (Glycerophosphoglycerol) | Glycerophosphoglycerol [extracellular space] + H2O [cytosol] => Glycerol 3-phosphate [cytosol] + Glycerol [cytosol] + H+ [cytosol] | several | - | k141_138_53 or k141_185_107 | -
Glycerol kinase (reversible) | ATP + Glycerol => ADP + Glycerol 3-phosphate + H+ | cytosol | - | k141_23_28 | -
NAD diphosphatase, peroxisomal | H2O + NAD+ <=> AMP + NMN + 2 H+ | cytosol | - | k141_318_9 | -

Genes: k141_256_35, k141_61_1, k141_92_26, k141_23_28, k141_138_53, k141_185_107, k141_318_9